A KEGG organism pathway
Organism: Mycolicibacterium fluoranthenivorans (Prokaryotes > Bacteria > Actinomycetota > Mycolicibacterium)
Projected from a reference pathway through KEGG orthologs, so not all of it need apply to this organism.
Only part of this genome's gene assignments is listed here. (part 1 of 2)

[Reaction sequence 1 (genes listed for only part of it)]
Step 1: trans-Cinnamate <=> cis-3-(3-Carboxyethenyl)-3,5-cyclohexadiene-1,2-diol. trans-Cinnamate + Oxygen + NADH + H+ <=> cis-3-(3-Carboxyethenyl)-3,5-cyclohexadiene-1,2-diol + NAD+ (R06783, EC 1.14.12.19). Catalysed by 3-phenylpropionate/trans-cinnamate dioxygenase ferredoxin reductase component: HZU40_06205.
Step 2: cis-3-(3-Carboxyethenyl)-3,5-cyclohexadiene-1,2-diol <=> trans-2,3-Dihydroxycinnamate. Reaction R06785.
Step 3: From the substrate of step 1: trans-Cinnamate => trans-3-Hydroxycinnamate. Reaction R06781.
Step 4: trans-3-Hydroxycinnamate <=> trans-2,3-Dihydroxycinnamate. Reaction R06787.
Step 5: trans-2,3-Dihydroxycinnamate <=> 2-Hydroxy-6-ketononatrienedioate. trans-2,3-Dihydroxycinnamate + Oxygen <=> 2-Hydroxy-6-ketononatrienedioate (R06788, EC 1.13.11.16). Catalysed by 2,3-dihydroxyphenylpropionate 1,2-dioxygenase: HZU40_27220.
Step 6: 2-Hydroxy-6-ketononatrienedioate <=> 2-Hydroxy-2,4-pentadienoate. 2-Hydroxy-6-ketononatrienedioate + H2O <=> 2-Hydroxy-2,4-pentadienoate + Fumarate (R06789, EC 3.7.1.14). Catalysed by 2-hydroxy-6-oxonona-2,4-dienedioate hydrolase: HZU40_27230.
Step 7: 2-Hydroxy-2,4-pentadienoate <=> 4-Hydroxy-2-oxopentanoate. Reaction R02601.
Step 8: 4-Hydroxy-2-oxopentanoate <=> Acetaldehyde. Acetaldehyde + Pyruvate <=> 4-Hydroxy-2-oxopentanoate (R00750, EC 4.1.3.39). Catalysed by 4-hydroxy 2-oxovalerate aldolase: dmpG (HZU40_02595), dmpG (HZU40_26990), dmpG (HZU40_29920), dmpG (HZU40_32635).
Step 9: Acetaldehyde <=> Acetyl-CoA. Acetaldehyde + CoA + NAD+ <=> Acetyl-CoA + NADH + H+ (R00228, EC 1.2.1.10). Catalysed by acetaldehyde dehydrogenase: HZU40_02590.

[Reaction sequence 2 (genes listed for only part of it)]
Step 1: Sulfate <=> Adenylyl sulfate. ATP + Sulfate <=> Diphosphate + Adenylyl sulfate (R00529, EC 2.7.7.4). Catalysed by bifunctional enzyme CysN/CysC: cysC (HZU40_07305), cysN (HZU40_27985); sulfate adenylyltransferase subunit 2: HZU40_07310.
Step 2: Adenylyl sulfate <=> 3'-Phosphoadenylyl sulfate. ATP + Adenylyl sulfate <=> ADP + 3'-Phosphoadenylyl sulfate (R00509, EC 2.7.1.25). Catalysed by bifunctional enzyme CysN/CysC: cysC, cysN.
Step 3: 3'-Phosphoadenylyl sulfate <=> Sulfite. Reaction R02021.
Step 4: Sulfite <=> Hydrogen sulfide. Reaction R00858 or R00859.

[Reaction sequence 3]
Step 1: Acetyl-CoA <=> Acetyl phosphate. Acetyl-CoA + Orthophosphate <=> CoA + Acetyl phosphate (R00230, EC 2.3.1.8). Catalysed by phosphate acetyltransferase: pta (HZU40_08260).
Step 2: Acetyl phosphate <=> Acetate. ATP + Acetate <=> ADP + Acetyl phosphate (R00315, EC 2.7.2.1). Catalysed by acetate kinase: HZU40_08265.

[Reaction sequence 4 (genes listed for only part of it)]
Step 1: beta-D-Glucose 6-phosphate <=> D-Glucono-1,5-lactone 6-phosphate. Reaction R02736 or R10907.
Step 2: D-Glucono-1,5-lactone 6-phosphate <=> 6-Phospho-D-gluconate. D-Glucono-1,5-lactone 6-phosphate + H2O <=> 6-Phospho-D-gluconate (R02035, EC 3.1.1.31). Catalysed by 6-phosphogluconolactonase: pgl (HZU40_18605).
Step 3: 6-Phospho-D-gluconate <=> D-Ribulose 5-phosphate. 6-Phospho-D-gluconate + NADP+ <=> D-Ribulose 5-phosphate + CO2 + NADPH + H+ (R01528, EC 1.1.1.44). Catalysed by 6-phosphogluconate dehydrogenase: gnd (HZU40_03395), gndA (HZU40_21410). Alternatively: 6-Phospho-D-gluconate + NAD+ <=> D-Ribulose 5-phosphate + CO2 + NADH + H+ (R10221, EC 1.1.1.343). Catalysed by 6-phosphogluconate dehydrogenase: gnd, gndA.
Step 4: D-Ribulose 5-phosphate <=> D-Xylulose 5-phosphate (R01529, EC 5.1.3.1). Catalysed by ribulose-phosphate 3-epimerase: rpe (HZU40_06480), rpe (HZU40_18460).
Step 5: From the product of step 3: D-Ribulose 5-phosphate <=> D-Ribose 5-phosphate. Reaction R01056.
Step 6: D-Ribose 5-phosphate + D-Xylulose 5-phosphate <=> Sedoheptulose 7-phosphate + D-Glyceraldehyde 3-phosphate. Reaction R01641.
Step 7: Sedoheptulose 7-phosphate + D-Glyceraldehyde 3-phosphate <=> D-Erythrose 4-phosphate + D-Fructose 6-phosphate (R08575, EC 2.2.1.2). Catalysed by transaldolase: tal (HZU40_18620).
Step 8: D-Erythrose 4-phosphate + D-Xylulose 5-phosphate <=> D-Fructose 6-phosphate + D-Glyceraldehyde 3-phosphate. Reaction R01067.
Step 9: D-Fructose 6-phosphate <=> alpha-D-Glucose 6-phosphate. alpha-D-Glucose 6-phosphate <=> D-Fructose 6-phosphate (R13199, EC 5.3.1.9). Catalysed by glucose-6-phosphate isomerase: pgi (HZU40_30535).
Step 10: alpha-D-Glucose 6-phosphate <=> beta-D-Glucose 6-phosphate (R02739, EC 5.3.1.9). Catalysed by glucose-6-phosphate isomerase: pgi.

[Reaction sequence 5 (genes listed for only part of it)]
Step 1: 5-Amino-6-(1-D-ribitylamino)uracil <=> 5-Amino-5-(4-hydroxybenzyl)-6-(D-ribitylimino)-5,6-dihydrouracil. 5-Amino-6-(1-D-ribitylamino)uracil + L-Tyrosine + S-Adenosyl-L-methionine <=> 5-Amino-5-(4-hydroxybenzyl)-6-(D-ribitylimino)-5,6-dihydrouracil + Iminoglycine + L-Methionine + 5'-Deoxyadenosine (R12161, EC 2.5.1.147). Catalysed by FO synthase: HZU40_28685.
Step 2: 5-Amino-5-(4-hydroxybenzyl)-6-(D-ribitylimino)-5,6-dihydrouracil <=> 7,8-Didemethyl-8-hydroxy-5-deazariboflavin. 5-Amino-5-(4-hydroxybenzyl)-6-(D-ribitylimino)-5,6-dihydrouracil + S-Adenosyl-L-methionine <=> 7,8-Didemethyl-8-hydroxy-5-deazariboflavin + Ammonia + L-Methionine + 5'-Deoxyadenosine (R12162, EC 4.3.1.32). Catalysed by FO synthase: HZU40_28685.
Step 3: New starting compound: (2S)-2-Phospholactate <=> (2S)-Lactyl-2-diphospho-5'-guanosine. (2S)-2-Phospholactate + GTP <=> (2S)-Lactyl-2-diphospho-5'-guanosine + Diphosphate (R09397, EC 2.7.7.68). Catalysed by 2-phospho-L-lactate/phosphoenolpyruvate guanylyltransferase: cofC (HZU40_15515).
Step 4: (2S)-Lactyl-2-diphospho-5'-guanosine + 7,8-Didemethyl-8-hydroxy-5-deazariboflavin <=> Coenzyme F420-0. 7,8-Didemethyl-8-hydroxy-5-deazariboflavin + (2S)-Lactyl-2-diphospho-5'-guanosine <=> Coenzyme F420-0 + GMP (R09398, EC 2.7.8.28). Catalysed by LPPG:FO 2-phospho-L-lactate transferase: HZU40_12780.
Step 5: Coenzyme F420-0 <=> Coenzyme F420-1. Reaction R09399.
Step 6: Coenzyme F420-1 <=> Coenzyme F420. Reaction R09400.

[Further reactions]
  3-Hydroxypropionyl-CoA <=> Propenoyl-CoA. 3-Hydroxypropionyl-CoA <=> Propenoyl-CoA + H2O (R03045, EC 4.2.1.116, 4.2.1.17). Catalysed by enoyl-CoA hydratase: HZU40_26455, HZU40_29430; 3-hydroxyacyl-CoA dehydrogenase / enoyl-CoA hydratase / 3-hydroxybutyryl-CoA epimerase: HZU40_31710; 3-hydroxypropionyl-coenzyme A dehydratase: HZU40_02610.
  Propenoyl-CoA <=> Propanoyl-CoA. Propanoyl-CoA + NADP+ <=> Propenoyl-CoA + NADPH + H+ (R00919, EC 1.3.1.-). Catalysed by acrylyl-CoA reductase (NADPH): HZU40_02635.
  Propanoyl-CoA <=> (S)-Methylmalonyl-CoA. ATP + Propanoyl-CoA + HCO3- <=> ADP + Orthophosphate + (S)-Methylmalonyl-CoA (R01859, EC 6.4.1.3). Catalysed by propionyl-CoA/long-chain acyl-CoA carboxylase carboxyl transferase subunit: HZU40_12640.
  (S)-Methylmalonyl-CoA <=> (R)-Methylmalonyl-CoA. (R)-Methylmalonyl-CoA <=> (S)-Methylmalonyl-CoA (R02765, EC 5.1.99.1). Catalysed by methylmalonyl-CoA/ethylmalonyl-CoA epimerase: mce (HZU40_27640).
  (R)-Methylmalonyl-CoA <=> Succinyl-CoA (R00833, EC 5.4.99.2). Catalysed by methylmalonyl-CoA mutase: mutA (HZU40_18825), scpA (HZU40_18830).
  Succinate <=> Fumarate. Quinone + Succinate <=> Hydroquinone + Fumarate (R02164, EC 1.3.5.1). Catalysed by succinate dehydrogenase cytochrome b subunit: sdhC (HZU40_12220).
  Crotonoyl-CoA <=> (S)-3-Hydroxybutanoyl-CoA. (S)-3-Hydroxybutanoyl-CoA <=> Crotonoyl-CoA + H2O (R03026, EC 4.2.1.17). Catalysed by enoyl-CoA hydratase: HZU40_26455, HZU40_29430; 3-hydroxyacyl-CoA dehydrogenase / enoyl-CoA hydratase / 3-hydroxybutyryl-CoA epimerase: HZU40_31710.
  (S)-3-Hydroxybutanoyl-CoA <=> Acetoacetyl-CoA. (S)-3-Hydroxybutanoyl-CoA + NAD+ <=> Acetoacetyl-CoA + NADH + H+ (R01975, EC 1.1.1.35). Catalysed by 3-hydroxyacyl-CoA dehydrogenase / enoyl-CoA hydratase / 3-hydroxybutyryl-CoA epimerase: HZU40_31710.
  Acetoacetyl-CoA <=> Acetyl-CoA. 2 Acetyl-CoA <=> CoA + Acetoacetyl-CoA (R00238, EC 2.3.1.16, 2.3.1.9). Catalysed by acetyl-CoA C-acetyltransferase: HZU40_02960, HZU40_21295; acetyl-CoA acyltransferase: HZU40_02885.
  2-Hydroxymuconate semialdehyde <=> 2-Hydroxy-2,4-pentadienoate. 2-Hydroxy-2,4-pentadienoate + Formate <=> 2-Hydroxymuconate semialdehyde + H2O (R02604, EC 3.7.1.9). Catalysed by 2-hydroxymuconate-semialdehyde hydrolase: HZU40_02650.
  2-Hydroxy-5-methyl-cis,cis-muconic semialdehyde <=> 2-Hydroxy-cis-hex-2,4-dienoate. 2-Hydroxy-5-methyl-cis,cis-muconic semialdehyde + H2O <=> Formate + 2-Hydroxy-cis-hex-2,4-dienoate (R05865, EC 3.7.1.9). Catalysed by 2-hydroxymuconate-semialdehyde hydrolase: HZU40_02650.
  Phosphoenolpyruvate <=> Oxaloacetate. Orthophosphate + Oxaloacetate <=> H2O + Phosphoenolpyruvate + CO2 (R00345, EC 4.1.1.31). Catalysed by phosphoenolpyruvate carboxylase: ppc (HZU40_18600).
  Succinate <=> Succinyl-CoA. ATP + Succinate + CoA <=> ADP + Orthophosphate + Succinyl-CoA (R00405, EC 6.2.1.5). Catalysed by succinyl-CoA synthetase alpha subunit: sucD (HZU40_30490); succinyl-CoA synthetase beta subunit: sucC (HZU40_30495).
  Isocitrate <=> cis-Aconitate. Isocitrate <=> cis-Aconitate + H2O (R01900, EC 4.2.1.3). Catalysed by aconitate hydratase A / 2-methylisocitrate dehydratase: HZU40_18750.
  cis-Aconitate <=> Citrate. Citrate <=> cis-Aconitate + H2O (R01325, EC 4.2.1.3). Catalysed by aconitate hydratase A / 2-methylisocitrate dehydratase: HZU40_18750.
  (2S)-Ethylmalonyl-CoA <=> (2R)-Ethylmalonyl-CoA (R09979, EC 5.1.99.1). Catalysed by methylmalonyl-CoA/ethylmalonyl-CoA epimerase: mce.
  Oxaloacetate + Acetyl-CoA <=> Citrate. Citrate + CoA <=> Acetyl-CoA + H2O + Oxaloacetate (R00351, EC 2.3.3.1). Catalysed by citrate synthase: HZU40_12475, HZU40_31415.
  2-Oxoglutarate <=> L-Glutamate. L-Glutamate + NADP+ + H2O <=> 2-Oxoglutarate + Ammonia + NADPH + H+ (R00248, EC 1.4.1.13). Catalysed by glutamate synthase (NADPH) large chain: gltB (HZU40_02115), gltB (HZU40_23900).
  3-Phospho-D-glyceroyl phosphate <=> D-Glyceraldehyde 3-phosphate. D-Glyceraldehyde 3-phosphate + Orthophosphate + NAD+ <=> 3-Phospho-D-glyceroyl phosphate + NADH + H+ (R01061, EC 1.2.1.12). Catalysed by glyceraldehyde 3-phosphate dehydrogenase (phosphorylating): gap (HZU40_18575).
  D-Glyceraldehyde 3-phosphate + Glycerone phosphate <=> D-Fructose 1,6-bisphosphate. D-Fructose 1,6-bisphosphate <=> Glycerone phosphate + D-Glyceraldehyde 3-phosphate (R01068, EC 4.1.2.13). Catalysed by fructose-bisphosphate aldolase, class II: fbaA (HZU40_03925), fbaA (HZU40_08005).
  D-Fructose 1,6-bisphosphate <=> D-Fructose 6-phosphate. D-Fructose 1,6-bisphosphate + H2O <=> D-Fructose 6-phosphate + Orthophosphate (R00762, EC 3.1.3.11). Catalysed by fructose-1,6-bisphosphatase II: glpX (HZU40_29265).
  D-Erythrose 4-phosphate + Glycerone phosphate <=> Sedoheptulose 1,7-bisphosphate. Sedoheptulose 1,7-bisphosphate <=> Glycerone phosphate + D-Erythrose 4-phosphate (R01829, EC 4.1.2.13). Catalysed by fructose-bisphosphate aldolase, class II: fbaA.
  5-Aminopentanoate <=> 5-Oxopentanoate. 5-Aminopentanoate + 2-Oxoglutarate <=> 5-Oxopentanoate + L-Glutamate (R02274, EC 2.6.1.48). Catalysed by 4-aminobutyrate aminotransferase / (S)-3-amino-2-methylpropionate transaminase / 5-aminovalerate transaminase: gabT (HZU40_06120), gabT (HZU40_17920).
  4-Methylbenzyl alcohol <=> p-Tolualdehyde. 4-Methylbenzyl alcohol + NAD+ <=> p-Tolualdehyde + NADH + H+ (R05282, EC 1.1.1.90). Catalysed by aryl-alcohol dehydrogenase: HZU40_13650.
  2-Methylbenzyl alcohol <=> 2-Methylbenzaldehyde. 2-Methylbenzyl alcohol + NAD+ <=> 2-Methylbenzaldehyde + NADH + H+ (R05348, EC 1.1.1.90). Catalysed by aryl-alcohol dehydrogenase: HZU40_13650.
  3-Methylbenzyl alcohol <=> 3-Methylbenzaldehyde. 3-Methylbenzyl alcohol + NAD+ <=> 3-Methylbenzaldehyde + NADH + H+ (R05347, EC 1.1.1.90). Catalysed by aryl-alcohol dehydrogenase: HZU40_13650.
  5-Carboxy-2-pentenoyl-CoA <=> (3S)-3-Hydroxyadipyl-CoA. 5-Carboxy-2-pentenoyl-CoA + H2O <=> (3S)-3-Hydroxyadipyl-CoA (R06942, EC 4.2.1.17). Catalysed by enoyl-CoA hydratase: HZU40_26455, HZU40_29430; 3-hydroxyacyl-CoA dehydrogenase / enoyl-CoA hydratase / 3-hydroxybutyryl-CoA epimerase: HZU40_31710.
  (3S)-3-Hydroxyadipyl-CoA <=> 3-Oxoadipyl-CoA. (3S)-3-Hydroxyadipyl-CoA + NAD+ <=> 3-Oxoadipyl-CoA + NADH + H+ (R06941, EC 1.1.1.35). Catalysed by 3-hydroxyacyl-CoA dehydrogenase / enoyl-CoA hydratase / 3-hydroxybutyryl-CoA epimerase: HZU40_31710.
  3-Oxoadipyl-CoA <=> Succinyl-CoA. Succinyl-CoA + Acetyl-CoA <=> CoA + 3-Oxoadipyl-CoA (R00829, EC 2.3.1.16). Catalysed by acetyl-CoA acyltransferase: HZU40_02885.
  3-Oxopropanoate <=> Acetyl-CoA. 3-Oxopropanoate + CoA + NAD+ <=> Acetyl-CoA + CO2 + NADH + H+ (R00705, EC 1.2.1.18, 1.2.1.27). Catalysed by malonate-semialdehyde dehydrogenase (acetylating) / methylmalonate-semialdehyde dehydrogenase: HZU40_04505.
  3-Oxopropanoate <=> Acetyl-CoA. 3-Oxopropanoate + CoA + NADP+ <=> Acetyl-CoA + CO2 + NADPH + H+ (R00706, EC 1.2.1.18). Catalysed by malonate-semialdehyde dehydrogenase (acetylating) / methylmalonate-semialdehyde dehydrogenase: HZU40_04505.
  2-Oxo-2,3-dihydrofuran-5-acetate <=> 3-Oxoadipate. 2-Oxo-2,3-dihydrofuran-5-acetate + H2O <=> 3-Oxoadipate (R02991, EC 3.1.1.24). Catalysed by 3-oxoadipate enol-lactonase: pcaD (HZU40_13130).
  Benzyl alcohol <=> Benzaldehyde. Benzyl alcohol + NAD+ <=> Benzaldehyde + NADH + H+ (R01763, EC 1.1.1.90). Catalysed by aryl-alcohol dehydrogenase: HZU40_13650.
  Nitrite <=> Ammonia. Ammonia + 3 NAD+ + 2 H2O <=> Nitrite + 3 NADH + 3 H+ (R00787, EC 1.7.1.15, 1.7.1.4). Catalysed by nitrite reductase (NADH) small subunit: nirD (HZU40_05850); nitrite reductase [NAD(P)H] small subunit: HZU40_19245.
  Nitrite <=> Ammonia. Ammonia + 3 NADP+ + 2 H2O <=> Nitrite + 3 NADPH + 3 H+ (R00789, EC 1.7.1.4). Catalysed by nitrite reductase [NAD(P)H] small subunit: HZU40_19245.
  (Z)-But-2-ene-1,2,3-tricarboxylate <=> (2S,3R)-3-Hydroxybutane-1,2,3-tricarboxylate. (2S,3R)-3-Hydroxybutane-1,2,3-tricarboxylate <=> (Z)-But-2-ene-1,2,3-tricarboxylate + H2O (R04425, EC 4.2.1.99). Catalysed by aconitate hydratase A / 2-methylisocitrate dehydratase: HZU40_18750.
  (S)-Malate <=> Oxaloacetate. (S)-Malate + Quinone <=> Oxaloacetate + Hydroquinone (R00361, EC 1.1.5.4). Catalysed by malate dehydrogenase (quinone): mqo (HZU40_16285).
  Acetaldehyde <=> Acetate. Acetaldehyde + NAD+ + H2O <=> Acetate + NADH + H+ (R00710, EC 1.2.1.3). Catalysed by aldehyde dehydrogenase (NAD+): HZU40_03070, HZU40_07505.
  Acetaldehyde <=> Acetate. Acetaldehyde + NADP+ + H2O <=> Acetate + NADPH + H+ (R00711, EC 1.2.1.-). Catalysed by aldehyde dehydrogenase: HZU40_29165, HZU40_33755.
  Ethylene <=> Ethylene oxide. Ethylene + Oxygen + NADH + H+ <=> Ethylene oxide + NAD+ + H2O (R05444, EC 1.14.13.69). Catalysed by alkene monooxygenase alpha subunit: HZU40_33645; alkene monooxygenase coupling protein: HZU40_33635.
  Glycolate <=> Glyoxylate. Glycolate + Oxygen <=> Glyoxylate + Hydrogen peroxide (R00475, EC 1.1.3.15). Catalysed by glycolate dehydrogenase FAD-linked subunit: HZU40_30650.
  Glycolate <=> Glyoxylate. Glycolate + Acceptor <=> Glyoxylate + Reduced acceptor (R00476, EC 1.1.99.14). Catalysed by glycolate dehydrogenase FAD-linked subunit: HZU40_30650.
  Succinate + 2-Hydroxy-2,4-pentadienoate <=> 2-Hydroxy-6-oxonona-2,4-diene-1,9-dioate. 2-Hydroxy-2,4-pentadienoate + Succinate <=> 2-Hydroxy-6-oxonona-2,4-diene-1,9-dioate + H2O (R02603, EC 3.7.1.14). Catalysed by 2-hydroxy-6-oxonona-2,4-dienedioate hydrolase: HZU40_27230.
  Phosphoenolpyruvate <=> Enolpyruvoyl-2-diphospho-5'-guanosine. Phosphoenolpyruvate + GTP <=> Enolpyruvoyl-2-diphospho-5'-guanosine + Diphosphate (R12646, EC 2.7.7.105). Catalysed by 2-phospho-L-lactate/phosphoenolpyruvate guanylyltransferase: cofC.
  Enolpyruvoyl-2-diphospho-5'-guanosine + 7,8-Didemethyl-8-hydroxy-5-deazariboflavin <=> Dehydro coenzyme F420-0. Enolpyruvoyl-2-diphospho-5'-guanosine + 7,8-Didemethyl-8-hydroxy-5-deazariboflavin <=> GMP + Dehydro coenzyme F420-0 (R12648, EC 2.7.8.28). Catalysed by LPPG:FO 2-phospho-L-lactate transferase: HZU40_12780.
  Pyruvate <=> Acetyl-CoA. Pyruvate + CoA + NAD+ <=> Acetyl-CoA + CO2 + NADH + H+ (R00209, EC 1.2.1.104). Catalysed by pyruvate dehydrogenase E1 component subunit alpha: pdhA (HZU40_22120); dihydrolipoyl dehydrogenase: lpdA (HZU40_08770).
  Oxaloacetate <=> Phosphoenolpyruvate. GTP + Oxaloacetate <=> GDP + Phosphoenolpyruvate + CO2 (R00431, EC 4.1.1.32). Catalysed by phosphoenolpyruvate carboxykinase (GTP): HZU40_05175.
  Oxaloacetate <=> Phosphoenolpyruvate. ITP + Oxaloacetate <=> IDP + Phosphoenolpyruvate + CO2 (R00726, EC 4.1.1.32). Catalysed by phosphoenolpyruvate carboxykinase (GTP): HZU40_05175.
  L-Glutamate <=> L-Glutamine. 2 L-Glutamate + NADP+ <=> L-Glutamine + 2-Oxoglutarate + NADPH + H+ (R00114, EC 1.4.1.13). Catalysed by glutamate synthase (NADPH) large chain: gltB.
  L-Glutamate <=> 2-Oxoglutarate. L-Glutamate + NAD+ + H2O <=> 2-Oxoglutarate + Ammonia + NADH + H+ (R00243, EC 1.4.1.2). Catalysed by glutamate dehydrogenase: HZU40_11270, HZU40_26290.
  2-Oxoglutarate <=> Succinyl-CoA. 2-Oxoglutarate + CoA + NAD+ <=> Succinyl-CoA + CO2 + NADH + H+ (R08549, EC 1.2.1.105). Catalysed by dihydrolipoyl dehydrogenase: lpdA; multifunctional 2-oxoglutarate metabolism enzyme: HZU40_28340.
  4-Aminobutanoate <=> Succinate semialdehyde. 4-Aminobutanoate + 2-Oxoglutarate <=> Succinate semialdehyde + L-Glutamate (R01648, EC 2.6.1.19). Catalysed by 4-aminobutyrate aminotransferase / (S)-3-amino-2-methylpropionate transaminase / 5-aminovalerate transaminase: gabT.

The pathway described above: Microbial metabolism in diverse environments - Mycolicibacterium fluoranthenivorans
KEGG pathway mflu01120
Class: Pathway map
